Glycolysis / Gluconeogenesis in Weissella thailandensis
Subsystem of 1631871.0 (lanl/friendlyNets), a genome-scale metabolic model of Weissella thailandensis. It holds 14 reactions and 23 genes.
The model file names no subsystems; reactions are grouped by the subsystem or pathway that their identifiers have in BiGG, VMH, KEGG or MetaCyc, so a group may be only a fragment of its pathway.

1. D-Glyceraldehyde-3-phosphate:NAD+ oxidoreductase(phosphorylating) (rxn00781_c0), EC 1.2.1.12, 1.2.1.59
   NAD + Phosphate + Glyceraldehyde3-phosphate <-> 1,3-Bisphospho-D-glycerate + NADH + H+  (cytosol)
   Genes: WP_075269285.1

2. ATP:3-phospho-D-glycerate 1-phosphotransferase (rxn01100_c0), EC 2.7.2.3
   3-Phosphoglycerate + ATP <-> ADP + 1,3-Bisphospho-D-glycerate  (cytosol)
   Genes: WP_075269286.1

3. beta-D-Glucose 6-phosphate ketol-isomerase (rxn02380_c0), EC 5.3.1.9
   beta-D-Glucose 6-phosphate <-> D-fructose-6-phosphate  (cytosol)
   Genes: WP_075269180.1

4. (S)-Lactate:NAD+ oxidoreductase (rxn00499_c0), EC 1.1.1.27
   NAD + L-Lactate <-> NADH + Pyruvate + H+  (cytosol)
   Genes: WP_075270486.1

5. ATP:pyruvate 2-O-phosphotransferase (rxn00148_c0), EC 2.7.1.40
   ATP + Pyruvate -> ADP + Phosphoenolpyruvate + H+  (cytosol)
   Genes: WP_075270033.1

6. 2-phospho-D-glycerate hydro-lyase (phosphoenolpyruvate-forming) (rxn00459_c0), EC 4.2.1.11
   2-Phospho-D-glycerate <-> H2O + Phosphoenolpyruvate  (cytosol)
   Genes: WP_075269232.1

7. pyruvate:thiamin diphosphate acetaldehydetransferase (decarboxylating) (rxn00011_c0), EC 1.2.4.1, 2.2.1.6, 4.1.1.1
   Pyruvate + TPP + H+ -> CO2 + 2-Hydroxyethyl-ThPP  (cytosol)
   Genes: (WP_075269811.1 and WP_075269810.1) or WP_075270202.1

8. 2-(alpha-Hydroxyethyl)thiamine diphosphate:lipoamide (rxn02342_c0), EC 1.2.4.1
   Lipoamide + 2-Hydroxyethyl-ThPP <-> TPP + S-Acetyldihydrolipoamide  (cytosol)
   Genes: WP_075269811.1 and WP_075269810.1

9. acetyl-CoA:enzyme N6-(dihydrolipoyl)lysine S-acetyltransferase (rxn01871_c0), EC 2.3.1.12
   Dihydrolipoamide + Acetyl-CoA <-> CoA + S-Acetyldihydrolipoamide  (cytosol)
   Genes: WP_075269809.1

10. D-glyceraldehyde-3-phosphate aldose-ketose-isomerase (rxn00747_c0), EC 5.3.1.1
   Glyceraldehyde3-phosphate <-> Glycerone-phosphate  (cytosol)
   Genes: WP_075269230.1 or WP_075270532.1 or WP_075268922.1

11. 2-Phospho-D-glycerate 2,3-phosphomutase (rxn01106_c0), EC 5.4.2.1, 5.4.2.11, 5.4.2.12
   2-Phospho-D-glycerate <-> 3-Phosphoglycerate  (cytosol)
   Genes: WP_075269045.1 or WP_075269554.1

12. Ethanol:NAD+ oxidoreductase (rxn00543_c0), EC 1.1.1.1, 1.1.1.71
   Ethanol + NAD <-> NADH + H+ + Acetaldehyde  (cytosol)
   Genes: WP_075269059.1 or WP_075270379.1 or WP_075270148.1

13. alpha-D-Glucose 1-phosphate 1,6-phosphomutase (rxn00704_c0), EC 5.4.2.2, 5.4.2.5
   Glucose-1-phosphate <-> D-glucose-6-phosphate  (cytosol)
   Genes: WP_075269320.1

14. D-glucose 1-epimerase (rxn01171_c0), EC 5.1.3.3
   D-Glucose <-> beta-D-Glucose  (cytosol)
   Genes: WP_075269179.1 or WP_075269732.1 or WP_075270655.1 or WP_169823047.1

Genes: WP_075269811.1, WP_075269810.1, WP_075270033.1, WP_075269285.1, WP_075269180.1, WP_075270486.1, WP_075269230.1, WP_075270532.1, WP_075268922.1, WP_075269809.1, WP_075269286.1, WP_075269045.1, WP_075269554.1, WP_075269059.1, WP_075270379.1, WP_075270148.1, WP_075270202.1, WP_075269232.1, WP_075269320.1, WP_075269179.1, WP_075269732.1, WP_075270655.1, WP_169823047.1